KBase model GCF_000016285.1: Peptidoglycan biosynthesis
Organism: Allorhizobium ampelinum S4
7 reactions and 6 genes.
The model file names no subsystems; reactions are grouped by the subsystem or pathway that their identifiers have in BiGG, VMH, KEGG or MetaCyc, so a group may be only a fragment of its pathway.

1. Undecaprenyl-diphosphate phosphohydrolase, EC 3.6.1.27
   H2O + Bactoprenyl diphosphate → Phosphate + 2 H+ + Undecaprenylphosphate  (cytosol)
   Genes: AVI_RS01405 and AVI_RS04795

2. UDPMurAc(oyl-L-Ala-D-gamma-Glu-L-Lys-D-Ala-D-Ala):undecaprenyl-phosphate phospho-N-acetylmuramoyl-pentapeptide-transferase, EC 2.7.8.13
   Undecaprenylphosphate + UDPMurAc(oyl-L-Ala-D-gamma-Glu-L-Lys-D-Ala-D-Ala) ⇌ UMP + MurAc(oyl-L-Ala-D-gamma-Glu-L-Lys-D-Ala-D-Ala)-diphospho- undecaprenol  (cytosol)
   Genes: AVI_RS11430

3. UDP-N-acetylmuramoyl-L-alanyl-gamma-D-glutamyl-meso-2,6-diaminopimeloyl-D-alanyl-D-alanine:undecaprenyl-phosphate phospho-N-acetylmuramoyl-pentapeptide-transferase, EC 2.7.8.13
   Undecaprenylphosphate + UDP-N-acetylmuramoyl-L-alanyl-D-glutamyl-6-carboxy-L-lysyl-D-alanyl- D-alanine ⇌ UMP + Undecaprenyl-diphospho-N-acetylmuramoyl-L-alanyl-D-glutamyl-meso-2-6-diaminopimeloyl-D-alanyl-D-alanine  (cytosol)
   Genes: AVI_RS11430

4. UDP-N-acetyl-D-glucosamine:undecaprenyl-diphospho-N-acetylmuramoyl-L-alanyl-gamma-D-glutamyl-meso-2,6-diaminopimeloyl-D-alanyl-D-alanine 4-beta-N-acetylglucosaminlytransferase, EC 2.4.1.227
   UDP-N-acetylglucosamine + Undecaprenyl-diphospho-N-acetylmuramoyl-L-alanyl-D-glutamyl-meso-2-6-diaminopimeloyl-D-alanyl-D-alanine ⇌ UDP + Undecaprenyl-diphospho-N-acetylmuramoyl--N-acetylglucosamine-L-ala-D-glu-meso-2-6-diaminopimeloyl-D-ala-D-ala  (cytosol)
   Genes: AVI_RS11415

5. Undecaprenyl-diphospho-N-acetylmuramoyl-(N-acetylglucosamine)-, EC 6.3.1.2
   ATP + NH3 + Undecaprenyl-diphospho-N-acetylmuramoyl--N-acetylglucosamine-L-ala-D-glu-meso-2-6-diaminopimeloyl-D-ala-D-ala → ADP + Phosphate + H+ + Undecaprenyl-diphospho-N-acetylmuramoyl-(N-acetylglucosamine)-L-alanyl-D-glutaminyl-meso-2,6-diaminopimeloyl-D-alanyl-D-alanine  (cytosol)
   Genes: AVI_RS09305 and AVI_RS20570

6. UDP-N-acetyl-D-glucosamine:N-acetyl-alpha-D-muramyl(oyl-L-Ala-gamma-D-Glu-L-Lys-D-Ala-D-Ala)-diphosphoundecaprenol 4-beta-N-acetylglucosaminlytransferase, EC 2.4.1.227
   UDP-N-acetylglucosamine + MurAc(oyl-L-Ala-D-gamma-Glu-L-Lys-D-Ala-D-Ala)-diphospho- undecaprenol ⇌ UDP + Undecaprenyl-diphospho-N-acetylmuramoyl-(N-acetylglucosamine)-L-alanyl-gamma-D-glutamyl-L-lysyl-D-alanyl-D-alanine  (cytosol)
   Genes: AVI_RS11415

7. Undecaprenyl-diphospho-N-acetylmuramoyl-(N-acetylglucosamine)-L-alanyl-gamma-D-glutamyl-L-lysyl-D-alanyl-D-alanine:ammonia ligase (ADP-forming), EC 6.3.5.-
   ATP + NH3 + Undecaprenyl-diphospho-N-acetylmuramoyl-(N-acetylglucosamine)-L-alanyl-gamma-D-glutamyl-L-lysyl-D-alanyl-D-alanine → ADP + Phosphate + H+ + Undecaprenyl-diphospho-N-acetylmuramoyl-(N-acetylglucosamine)-L-alanyl-D-isoglutaminyl-L-lysyl-D-alanyl-D-alanine  (cytosol)
   Genes: AVI_RS09305 and AVI_RS20570

Genes: AVI_RS11415, AVI_RS11430, AVI_RS09305, AVI_RS20570, AVI_RS01405, AVI_RS04795